Terpenoid backbone biosynthesis in Homo sapiens
Subsystem of blankName (saracardoso/Metabolic_Models), a genome-scale metabolic model of Homo sapiens. It holds 10 reactions and 8 genes.

reaction | equation | compartment | EC | gene rule | PMID
MAR01573 | acetoacetyl-CoA + acetyl-CoA + H2O → CoA + H+ + HMG-CoA | mitochondria | 2.3.3.10 | HMGCS2 | 11479731, 11087424, 11108725, 1358203, 7893153
MAR06901 | farnesyl-PP + 7 isopentenyl-pPP → all-trans-decaprenyl-diphosphate + 7 PPi | cytosol | 2.5.1.91 | PDSS1 or PDSS2 | -
MAR06903 | 4-hydroxybenzoate + all-trans-decaprenyl-diphosphate → 3-decaprenyl-4-hydroxybenzoate + PPi | mitochondria | 2.5.1.39 | COQ2 | -
MAR06904 | 3-decaprenyl-4-hydroxybenzoate + H+ + NADPH + O2 → 3,4-dihydroxy-5-all-trans-decaprenylbenzoate + H2O + NADP+ | mitochondria | 1.14.13.- | COQ6 | - Closed in the default model.
MAR06905 | 3,4-dihydroxy-5-all-trans-decaprenylbenzoate + SAM → 3-methoxy-4-hydroxy-5-all-trans-decaprenylbenzoate + H+ + SAH | mitochondria | 2.1.1.114 | COQ3 | -
MAR06906 | 3-methoxy-4-hydroxy-5-all-trans-decaprenylbenzoate + H+ → 2-methoxy-6-(all-trans-decaprenyl)phenol + CO2 | mitochondria | 4.1.1.- | - | -
MAR06907 | 2-methoxy-6-(all-trans-decaprenyl)phenol + H+ + NADPH + O2 → 2-methoxy-6-all trans-decaprenyl-2-methoxy-1,4-benzoquinol + H2O + NADP+ | mitochondria | 1.14.13.- | COQ6 | -
MAR06908 | 2-methoxy-6-all trans-decaprenyl-2-methoxy-1,4-benzoquinol + SAM → 6-methoxy-3-methyl-2-all-trans-decaprenyl-1,4-benzoquinol + H+ + SAH | mitochondria | 2.1.1.201 | COQ5 | -
MAR06909 | 6-methoxy-3-methyl-2-all-trans-decaprenyl-1,4-benzoquinol + H+ + NADPH + O2 → 3-demethylubiquinol-10 + H2O + NADP+ | mitochondria | 1.14.-.- | COQ7 | -
MAR06910 | 3-demethylubiquinol-10 + SAM → H+ + SAH + ubiquinol | mitochondria | 2.1.1.64 | COQ3 | -

Genes: HMGCS2, PDSS1, PDSS2, COQ2, COQ6, COQ3, COQ5, COQ7